Thiamine metabolism in Chlorobium chlorochromatii CaD3
Subsystem of KBase model GCF_000012585.1, a genome-scale metabolic model of Chlorobium chlorochromatii CaD3. It holds 5 reactions and 2 genes.
The model file names no subsystems; reactions are grouped by the subsystem or pathway that their identifiers have in BiGG, VMH, KEGG or MetaCyc, so a group may be only a fragment of its pathway.

reaction | equation | compartment | EC | gene rule | PMID
rxn02484_c0: ATP:4-amino-5-hydroxymethyl-2-methylpyrimidine 5-phosphotransferase | ATP + Toxopyrimidine <-> ADP + H+ + 4-Amino-5-phosphomethyl-2-methylpyrimidine | cytosol | 2.7.1.49 | CAG_RS04310 | -
rxn03108_c0: ATP:4-amino-2-methyl-5-phosphomethylpyrimidine phosphotransferase | ATP + H+ + 4-Amino-5-phosphomethyl-2-methylpyrimidine <-> ADP + 4-Amino-2-methyl-5-diphosphomethylpyrimidine | cytosol | 2.7.4.7 | CAG_RS04310 | -
rxn02305_c0: 2-methyl-4-amino-5-hydroxymethylpyrimidine-diphosphate:4-methyl-5-(2-phosphoethyl)-thiazole 2-methyl-4-aminopyridine-5-methenyltransferase | 4-Methyl-5--2-phosphoethyl-thiazole + 4-Amino-2-methyl-5-diphosphomethylpyrimidine <-> PPi + Thiamine phosphate | cytosol | 2.5.1.3 | CAG_RS04305 | -
rxn00438_c0: ATP:thiamin-phosphate phosphotransferase | ATP + H+ + Thiamine phosphate -> ADP + TPP | cytosol | 2.7.4.16 | - | -
rxn03909_c0: 1-Deoxy-D-xylulose-5-phosphate pyruvate-lyase (carboxylating) | Pyruvate + H+ + Glyceraldehyde3-phosphate -> CO2 + 1-deoxy-D-xylulose5-phosphate | cytosol | 2.2.1.7 | - | -

Genes: CAG_RS04305, CAG_RS04310